Achromobacter xylosoxidans GCA_001276035.1 (cristalzucsd/Achromobacter_xylosoxidans): Glycerophospholipid metabolism (part 2 of 2)
Organism: Achromobacter xylosoxidans
159 reactions and 31 genes.
The model file names no subsystems; reactions are grouped by the subsystem or pathway that their identifiers have in BiGG, VMH, KEGG or MetaCyc, so a group may be only a fragment of its pathway.

- H2O + Glycerophosphoglycerol → H+ + Glycerol + Glycerol 3-phosphate in the periplasm. Glycerophosphodiester phosphodiesterase (Glycerophosphoglycerol) (EC 3.1.4.46), encoded by G_KOQ38158__46__1. MetaNetX MNXR100413.
- H2O + Phosphatidylglycerophosphate (dihexadecanoyl, n-C16:0) → Phosphatidylglycerol (dihexadecanoyl, n-C16:0) + Phosphate in the periplasm. Phosphatidylglycerol phosphate phosphatase (periplasm, n-C16:0) (EC 3.1.3.27), encoded by G_KOQ36661__46__1. MetaNetX MNXR102563.
- H2O + Phosphatidylglycerophosphate (dioctadecanoyl, n-C18:0) → Phosphatidylglycerol (dioctadecanoyl, n-C18:0) + Phosphate in the periplasm. Phosphatidylglycerol phosphate phosphatase (periplasm, n-C18:0) (EC 3.1.3.27), encoded by G_KOQ36661__46__1. MetaNetX MNXR102566.
- 2-tetradec-7-enoyl-sn-glycerol 3-phosphate + H2O → 2 H+ + Glycerol 3-phosphate + Tetradecenoate (n-C14:1) in the cytoplasm. Lysophospholipase L2 (2-acylglycerophosphotidate, n-C14:1) (EC 3.1.1.5), encoded by G_KOQ34305__46__1. MetaNetX MNXR101164.
- ATP + Tetradecenoate (n-C14:1) + 2-Acyl-sn-glycero-3-phosphoethanolamine (n-C14:1) → Phosphatidylethanolamine (ditetradec-7-enoyl, n-C14:1) + Diphosphate + AMP in the cytoplasm. 2-acyl-glycerophospho-ethanolamine acyltransferase (n-C14:1), encoded by G_KOQ41179__46__1. MetaNetX MNXR94759.
- ATP + 2-Acyl-sn-glycero-3-phosphoglycerol (n-C14:1) + Tetradecenoate (n-C14:1) → Diphosphate + Phosphatidylglycerol (ditetradec-7-enoyl, n-C14:1) + AMP in the cytoplasm. 2-acyl-glycerophospho-glycerol acyltransferase (n-C14:1), encoded by G_KOQ38786__46__1 or G_KOQ46286__46__1 or G_KOQ44781__46__1 or G_KOQ42340__46__1 or G_KOQ49954__46__1 or G_KOQ41179__46__1. MetaNetX MNXR94773.
- Glycerophosphoserine + H2O → H+ + Glycerol 3-phosphate + L-Serine in the cytoplasm. Glycerophosphodiester phosphodiesterase (Glycerophosphoserine) (EC 3.1.4.46), encoded by G_KOQ38158__46__1. Rhea 29877, 29875; MetaNetX MNXR100412.
- H+ + NADH + Acetol cytosol → NAD+ + (R)-Propane-1,2-diol in the cytoplasm. Aldose reductase (acetol), encoded by G_KOQ48886__46__1. MetaNetX MNXR95790.
- ATP + 1,2-Diacyl-sn-glycerol (didodecanoyl, n-C12:0) → H+ + ADP + 1,2-didodecanoyl-sn-glycerol 3-phosphate in the cytoplasm. Diacylglycerol kinase (n-C12:0), encoded by G_KOQ50282__46__1. MetaNetX MNXR97091.
- H+ + Phosphatidylserine (ditetradecanoyl, n-C14:0) → Phosphatidylethanolamine (ditetradecanoyl, n-C14:0) + CO2 in the cytoplasm. Phosphatidylserine decarboxylase (n-C14:0), encoded by G_KOQ52912__46__1. MetaNetX MNXR103230.
- H2O + 1-tetradec-7-enoyl-sn-glycerol 3-phosphate → H+ + Tetradecenoate (n-C14:1) + Glycerol 3-phosphate in the periplasm. Lysophospholipase L1 (2-acylglycerophosphotidate, n-C14:1) (periplasm) (EC 3.1.1.5), encoded by G_KOQ34305__46__1. MetaNetX MNXR101143.
- 1-octadecanoyl-sn-glycerol 3-phosphate + H2O → H+ + Octadecanoate (n-C18:0) + Glycerol 3-phosphate in the periplasm. Lysophospholipase L1 (2-acylglycerophosphotidate, n-C18:0) (periplasm) (EC 3.1.1.5), encoded by G_KOQ34305__46__1. MetaNetX MNXR101146.
- H2O + Phosphatidylglycerophosphate (didodecanoyl, n-C12:0) → Phosphatidylglycerol (didodecanoyl, n-C12:0) + Phosphate in the periplasm. Phosphatidylglycerol phosphate phosphatase (periplasm, n-C14:0) (EC 3.1.3.27), encoded by G_KOQ36661__46__1. MetaNetX MNXR102560.
- H2O + Phosphatidylglycerophosphate (dioctadec-11-enoyl, n-C18:1) → Phosphatidylglycerol (dioctadec-11-enoyl, n-C18:1) + Phosphate in the periplasm. Phosphatidylglycerol phosphate phosphatase (periplasm, n-C18:1) (EC 3.1.3.27), encoded by G_KOQ36661__46__1. MetaNetX MNXR102567.
- 2-Acyl-sn-glycero-3-phosphoethanolamine (n-C16:0) + H2O → H+ + Sn-Glycero-3-phosphoethanolamine + Hexadecanoate (n-C16:0) in the cytoplasm. Lysophospholipase L2 (2-acylglycerophosphoethanolamine, n-C16:0) (EC 3.1.1.5), encoded by G_KOQ34305__46__1. MetaNetX MNXR101186.
- ATP + 2-Acyl-sn-glycero-3-phosphoethanolamine (n-C16:0) + Hexadecanoate (n-C16:0) → Diphosphate + Phosphatidylethanolamine (dihexadecanoyl, n-C16:0) + AMP in the cytoplasm. 2-acyl-glycerophospho-ethanolamine acyltransferase (n-C16:0) (EC 2.3.1.40), encoded by G_KOQ38786__46__1 or G_KOQ46286__46__1 or G_KOQ44781__46__1 or G_KOQ42340__46__1 or G_KOQ49954__46__1 or G_KOQ41179__46__1. MetaNetX MNXR94760.
- ATP + 2-Acyl-sn-glycero-3-phosphoglycerol (n-C16:0) + Hexadecanoate (n-C16:0) → Diphosphate + Phosphatidylglycerol (dihexadecanoyl, n-C16:0) + AMP in the cytoplasm. 2-acyl-glycerophospho-glycerol acyltransferase (n-C16:0), encoded by G_KOQ41179__46__1. MetaNetX MNXR94774.
- ATP + 1,2-Diacyl-sn-glycerol (ditetradecanoyl, n-C14:0) → H+ + ADP + 1,2-ditetradecanoyl-sn-glycerol 3-phosphate in the cytoplasm. Diacylglycerol kinase (n-C14:0), encoded by G_KOQ36792__46__1. MetaNetX MNXR97092.
- ATP + 1,2-Diacyl-sn-glycerol (dihexadecanoyl, n-C16:0) → 1,2-dihexadecanoyl-sn-glycerol 3-phosphate + H+ + ADP in the cytoplasm. Diacylglycerol kinase (n-C16:0) (EC 2.7.1.107), encoded by G_KOQ36792__46__1. MetaNetX MNXR97094.
- ATP + 1,2-Diacyl-sn-glycerol (ditetradec-7-enoyl, n-C14:1) → H+ + 1,2-ditetradec-7-enoyl-sn-glycerol 3-phosphate + ADP in the cytoplasm. Diacylglycerol kinase (n-C14:1), encoded by G_KOQ36792__46__1. MetaNetX MNXR97093.
- ATP + 1,2-Diacyl-sn-glycerol (dihexadec-9-enoyl, n-C16:1) → H+ + ADP + 1,2-dihexadec-9-enoyl-sn-glycerol 3-phosphate in the cytoplasm. Diacylglycerol kinase (n-C16:1), encoded by G_KOQ36792__46__1. MetaNetX MNXR97097.
- H2O + Phosphatidylglycerophosphate (dihexadec-9-enoyl, n-C16:1) → Phosphatidylglycerol (dihexadec-9-enoyl, n-C16:1) + Phosphate in the periplasm. Phosphatidylglycerol phosphate phosphatase (periplasm, n-C16:1) (EC 3.1.3.27), encoded by G_KOQ36661__46__1. MetaNetX MNXR102565.
- ATP + 1,2-Diacyl-sn-glycerol (dioctadecanoyl, n-C18:0) → H+ + ADP + 1,2-dioctadecanoyl-sn-glycerol 3-phosphate in the cytoplasm. Diacylglycerol kinase (n-C18:0), encoded by G_KOQ36792__46__1. MetaNetX MNXR97098.
- ATP + 1,2-Diacyl-sn-glycerol (dioctadec-11-enoyl, n-C18:1) → H+ + 1,2-dioctadec-11-enoyl-sn-glycerol 3-phosphate + ADP in the cytoplasm. Diacylglycerol kinase (n-C18:1), encoded by G_KOQ36792__46__1. MetaNetX MNXR97100.
- 1-dodecanoyl-sn-glycerol 3-phosphate + H2O → H+ + Dodecanoate (n-C12:0) + Glycerol 3-phosphate in the periplasm. Lysophospholipase L1 (2-acylglycerophosphotidate, n-C12:0) (periplasm) (EC 3.1.1.5), encoded by G_KOQ34305__46__1. MetaNetX MNXR101141.
- H2O + 1-tetradecanoyl-sn-glycerol 3-phosphate → H+ + Tetradecanoate (n-C14:0) + Glycerol 3-phosphate in the periplasm. Lysophospholipase L1 (2-acylglycerophosphotidate, n-C14:0) (periplasm) (EC 3.1.1.5), encoded by G_KOQ34305__46__1. MetaNetX MNXR101142.
- 2-dodecanoyl-sn-glycerol 3-phosphate + H2O → 2 H+ + Glycerol 3-phosphate + Dodecanoate (n-C12:0) in the cytoplasm. Lysophospholipase L2 (2-acylglycerophosphotidate, n-C12:0) (EC 3.1.1.5), encoded by G_KOQ34305__46__1. MetaNetX MNXR101162.
- 2-Acyl-sn-glycero-3-phosphoethanolamine (n-C12:0) + ATP + Dodecanoate (n-C12:0) → Phosphatidylethanolamine (didodecanoyl, n-C12:0) + Diphosphate + AMP in the cytoplasm. 2-acyl-glycerophospho-ethanolamine acyltransferase (n-C12:0), encoded by G_KOQ38786__46__1 or G_KOQ46286__46__1 or G_KOQ44781__46__1 or G_KOQ42340__46__1 or G_KOQ49954__46__1 or G_KOQ41179__46__1. MetaNetX MNXR94757.
- 2-Acyl-sn-glycero-3-phosphoglycerol (n-C12:0) + ATP + Dodecanoate (n-C12:0) → Phosphatidylglycerol (didodecanoyl, n-C12:0) + Diphosphate + AMP in the cytoplasm. 2-acyl-glycerophospho-glycerol acyltransferase (n-C12:0), encoded by G_KOQ38786__46__1 or G_KOQ46286__46__1 or G_KOQ44781__46__1 or G_KOQ42340__46__1 or G_KOQ49954__46__1 or G_KOQ41179__46__1. MetaNetX MNXR94771.
- H2O + 1-hexadec-9-enoyl-sn-glycerol 3-phosphate → H+ + Glycerol 3-phosphate + Hexadecenoate (n-C16:1) in the periplasm. Lysophospholipase L1 (2-acylglycerophosphotidate, n-C16:1) (periplasm), encoded by G_KOQ34305__46__1. MetaNetX MNXR101145.
- H2O + 1-hexadecanoyl-sn-glycerol 3-phosphate → Hexadecanoate (n-C16:0) + H+ + Glycerol 3-phosphate in the periplasm. Lysophospholipase L1 (2-acylglycerophosphotidate, n-C16:0) (periplasm) (EC 3.1.1.5), encoded by G_KOQ34305__46__1. MetaNetX MNXR101144.
- 2-tetradecanoyl-sn-glycerol 3-phosphate + H2O → 2 H+ + Glycerol 3-phosphate + Tetradecanoate (n-C14:0) in the cytoplasm. Lysophospholipase L2 (2-acylglycerophosphotidate, n-C14:0) (EC 3.1.1.5), encoded by G_KOQ34305__46__1. MetaNetX MNXR101163.
- 2-Acyl-sn-glycero-3-phosphoethanolamine (n-C14:0) + ATP + Tetradecanoate (n-C14:0) → Diphosphate + Phosphatidylethanolamine (ditetradecanoyl, n-C14:0) + AMP in the cytoplasm. 2-acyl-glycerophospho-ethanolamine acyltransferase (n-C14:0), encoded by G_KOQ38786__46__1 or G_KOQ46286__46__1 or G_KOQ44781__46__1 or G_KOQ42340__46__1 or G_KOQ49954__46__1 or G_KOQ41179__46__1. MetaNetX MNXR94758.
- ATP + Tetradecanoate (n-C14:0) + 2-Acyl-sn-glycero-3-phosphoglycerol (n-C14:0) → Diphosphate + AMP + Phosphatidylglycerol (ditetradecanoyl, n-C14:0) in the cytoplasm. 2-acyl-glycerophospho-glycerol acyltransferase (n-C14:0), encoded by G_KOQ38786__46__1 or G_KOQ46286__46__1 or G_KOQ44781__46__1 or G_KOQ42340__46__1 or G_KOQ49954__46__1 or G_KOQ41179__46__1. MetaNetX MNXR94772.
- 2-hexadecanoyl-sn-glycerol 3-phosphate + H2O → 2 H+ + Glycerol 3-phosphate + Hexadecanoate (n-C16:0) in the cytoplasm. Lysophospholipase L2 (2-acylglycerophosphotidate, n-C16:0) (EC 3.1.1.5), encoded by G_KOQ34305__46__1. MetaNetX MNXR101165.
- H2O + 2-hexadec-9-enoyl-sn-glycerol 3-phosphate → 2 H+ + Hexadecenoate (n-C16:1) + Glycerol 3-phosphate in the cytoplasm. Lysophospholipase L2 (2-acylglycerophosphotidate, n-C16:1), encoded by G_KOQ34305__46__1. MetaNetX MNXR101166.
- Hexadecenoate (n-C16:1) + ATP + 2-Acyl-sn-glycero-3-phosphoethanolamine (n-C16:1) → Diphosphate + Phosphatidylethanolamine (dihexadec-9enoyl, n-C16:1) + AMP in the cytoplasm. 2-acyl-glycerophospho-ethanolamine acyltransferase (n-C16:1), encoded by G_KOQ41179__46__1. MetaNetX MNXR94761.
- Hexadecenoate (n-C16:1) + ATP + 2-Acyl-sn-glycero-3-phosphoglycerol (n-C16:1) → Phosphatidylglycerol (dihexadec-9-enoyl, n-C16:1) + Diphosphate + AMP in the cytoplasm. 2-acyl-glycerophospho-glycerol acyltransferase (n-C16:1), encoded by G_KOQ38786__46__1 or G_KOQ46286__46__1 or G_KOQ44781__46__1 or G_KOQ42340__46__1 or G_KOQ49954__46__1 or G_KOQ41179__46__1. MetaNetX MNXR94775.
- 2-octadecanoyl-sn-glycerol 3-phosphate + H2O → 2 H+ + Glycerol 3-phosphate + Octadecanoate (n-C18:0) in the cytoplasm. Lysophospholipase L2 (2-acylglycerophosphotidate, n-C18:0) (EC 3.1.1.5), encoded by G_KOQ34305__46__1. MetaNetX MNXR101167.
- H+ + Phosphate + Myristoyl-ACP (n-C14:0ACP) → Tetradecanoyl-phosphate (n-C14:0) + Acyl carrier protein in the cytoplasm. Acyl-(acyl carrier protein):phosphate acyltransferase (C14:0), encoded by G_KOQ51063__46__1 and G_KOQ51059__46__1. MetaNetX MNXR95396.
- Tetradecanoyl-phosphate (n-C14:0) + H2O → 2 H+ + Phosphate + Tetradecanoate (n-C14:0) in the cytoplasm. Acylphosphatase (C14:0), encoded by G_KOQ42700__46__1. MetaNetX MNXR95877.
- H+ + Cis-tetradec-7-enoyl-[acyl-carrier protein] (n-C14:1) + Phosphate → Tetradecanoyl-phosphate (n-C14:1) + Acyl carrier protein in the cytoplasm. Acyl-(acyl carrier protein):phosphate acyltransferase (C14:1), encoded by G_KOQ51063__46__1 and G_KOQ51059__46__1. MetaNetX MNXR95397.
- Tetradecanoyl-phosphate (n-C14:1) + H2O → 2 H+ + Phosphate + Tetradecenoate (n-C14:1) in the cytoplasm. Acylphosphatase (C14:1), encoded by G_KOQ42700__46__1. MetaNetX MNXR95878.
- H+ + Cis-hexadec-9-enoyl-[acyl-carrier protein] (n-C16:1) + Phosphate → Hexadecanoyl-phosphate (n-C16:1) + Acyl carrier protein in the cytoplasm. Acyl-(acyl carrier protein):phosphate acyltransferase (C16:1), encoded by G_KOQ51059__46__1. MetaNetX MNXR95399.
- Hexadecanoyl-phosphate (n-C16:1) + H2O → 2 H+ + Hexadecenoate (n-C16:1) + Phosphate in the cytoplasm. Acylphosphatase (C16:1), encoded by G_KOQ42700__46__1. MetaNetX MNXR95880.
- H+ + Phosphate + Octadecanoyl-ACP (n-C18:0ACP) → Octadecanoyl-phosphate (n-C18:0) + Acyl carrier protein in the cytoplasm. Acyl-(acyl carrier protein):phosphate acyltransferase (C18:0), encoded by G_KOQ51059__46__1. MetaNetX MNXR95400.
- H2O + Octadecanoyl-phosphate (n-C18:0) → 2 H+ + Octadecanoate (n-C18:0) + Phosphate in the cytoplasm. Acylphosphatase (C18:0), encoded by G_KOQ42700__46__1. MetaNetX MNXR95881.
- H+ + Phosphate + Dodecanoyl-ACP (n-C12:0ACP) → Dodecanoly-phosphate (n-C12:0) + Acyl carrier protein in the cytoplasm. Acyl-(acyl carrier protein):phosphate acyltransferase (C12:0), encoded by G_KOQ51059__46__1 and G_KOQ51063__46__1. MetaNetX MNXR95395.
- Dodecanoly-phosphate (n-C12:0) + H2O → 2 H+ + Phosphate + Dodecanoate (n-C12:0) in the cytoplasm. Acylphosphatase (C12:0), encoded by G_KOQ42700__46__1. MetaNetX MNXR95876.
- H+ + Phosphate + Palmitoyl-ACP (n-C16:0ACP) → Hexadecanoyl-phosphate (n-C16:0) + Acyl carrier protein in the cytoplasm. Acyl-(acyl carrier protein):phosphate acyltransferase (C16:0), encoded by G_KOQ51063__46__1 and G_KOQ51059__46__1. MetaNetX MNXR95398.
- Hexadecanoyl-phosphate (n-C16:0) + H2O → 2 H+ + Phosphate + Hexadecanoate (n-C16:0) in the cytoplasm. Acylphosphatase (C16:0), encoded by G_KOQ42700__46__1. MetaNetX MNXR95879.
- H+ + Phosphate + Cis-octadec-11-enoyl-[acyl-carrier protein] (n-C18:1) → Octadecanoyl-phosphate (n-C18:1) + Acyl carrier protein in the cytoplasm. Acyl-(acyl carrier protein):phosphate acyltransferase (C18:1), encoded by G_KOQ51063__46__1 and G_KOQ51059__46__1. MetaNetX MNXR95401.
- H2O + Octadecanoyl-phosphate (n-C18:1) → 2 H+ + Octadecenoate (n-C18:1) + Phosphate in the cytoplasm. Acylphosphatase (C18:1), encoded by G_KOQ42700__46__1. MetaNetX MNXR95882.
- Octadecenoate (n-C18:1) + ATP + 2-Acyl-sn-glycero-3-phosphoglycerol (n-C18:1) → Diphosphate + Phosphatidylglycerol (dioctadec-11-enoyl, n-C18:1) + AMP in the cytoplasm. 2-acyl-glycerophospho-glycerol acyltransferase (n-C18:1), encoded by G_KOQ41179__46__1. MetaNetX MNXR94777.
- Octadecenoate (n-C18:1) + ATP + 2-Acyl-sn-glycero-3-phosphoethanolamine (n-C18:1) → Phosphatidylethanolamine (dioctadec-11-enoyl, n-C18:1) + Diphosphate + AMP in the cytoplasm. 2-acyl-glycerophospho-ethanolamine acyltransferase (n-C18:1), encoded by G_KOQ38786__46__1 or G_KOQ46286__46__1 or G_KOQ44781__46__1 or G_KOQ42340__46__1 or G_KOQ49954__46__1 or G_KOQ41179__46__1. MetaNetX MNXR94763.
- H2O + 1,2-dioctadecanoyl-sn-glycerol 3-phosphate → Octadecanoate (n-C18:0) + 2-octadecanoyl-sn-glycerol 3-phosphate in the periplasm. Phospholipase A1 (phosphatidate, n-C18:0) (periplasm) (EC 3.1.1.32), encoded by G_KOQ51887__46__1. MetaNetX MNXR102972.
- H2O + 1,2-dihexadecanoyl-sn-glycerol 3-phosphate → Hexadecanoate (n-C16:0) + 2-hexadecanoyl-sn-glycerol 3-phosphate in the periplasm. Phospholipase A1 (phosphatidate, n-C16:0) (periplasm) (EC 3.1.1.32), encoded by G_KOQ51887__46__1. MetaNetX MNXR102970.
- H2O + 1,2-ditetradec-7-enoyl-sn-glycerol 3-phosphate → 2-tetradec-7-enoyl-sn-glycerol 3-phosphate + Tetradecenoate (n-C14:1) in the periplasm. Phospholipase A1 (phosphatidate, n-C14:1) (periplasm) (EC 3.1.1.32), encoded by G_KOQ51887__46__1. MetaNetX MNXR102969.
- H2O + 1,2-ditetradecanoyl-sn-glycerol 3-phosphate → 2-tetradecanoyl-sn-glycerol 3-phosphate + Tetradecanoate (n-C14:0) in the periplasm. Phospholipase A1 (phosphatidate, n-C14:0) (periplasm) (EC 3.1.1.32), encoded by G_KOQ51887__46__1. MetaNetX MNXR102968.
- H2O + 1,2-didodecanoyl-sn-glycerol 3-phosphate → Dodecanoate (n-C12:0) + 2-dodecanoyl-sn-glycerol 3-phosphate in the periplasm. Phospholipase A1 (phosphatidate, n-C12:0) (periplasm) (EC 3.1.1.32), encoded by G_KOQ51887__46__1. MetaNetX MNXR102967.
- H2O + 1-octadec-11-enoyl-sn-glycerol 3-phosphate → Octadecenoate (n-C18:1) + H+ + Glycerol 3-phosphate in the periplasm. Lysophospholipase L1 (2-acylglycerophosphotidate, n-C18:1) (periplasm), encoded by G_KOQ52533__46__1. MetaNetX MNXR101147.
- H2O + Phosphatidylethanolamine (didodecanoyl, n-C12:0) → H+ + 1-Acyl-sn-glycero-3-phosphoethanolamine (n-C12:0) + Dodecanoate (n-C12:0) in the periplasm. Phospholipase A2 (phosphatidylethanolamine, n-C12:0) (periplasm), encoded by G_KOQ51887__46__1. MetaNetX MNXR102996.
- H2O + 1-Acyl-sn-glycero-3-phosphoethanolamine (n-C12:0) → H+ + Sn-Glycero-3-phosphoethanolamine + Dodecanoate (n-C12:0) in the periplasm. Lysophospholipase L1 (2-acylglycerophosphoethanolamine, n-C12:0) (periplasm), encoded by G_KOQ52533__46__1. MetaNetX MNXR101148.
- H2O + Sn-Glycero-3-phosphoethanolamine → H+ + Glycerol 3-phosphate + Ethanolamine in the periplasm. Glycerophosphodiester phosphodiesterase (Glycerophosphoethanolamine) (EC 3.1.4.46, 3.1.4.2), encoded by G_KOQ38158__46__1. Rhea 29320, 29322; KEGG R01470; MetaNetX MNXR100411.
- H2O + 1-Acyl-sn-glycero-3-phosphoglycerol (n-C14:0) → H+ + Tetradecanoate (n-C14:0) + Glycerophosphoglycerol in the periplasm. Lysophospholipase L1 (2-acylglycerophosphoglycerol, n-C14:0) (periplasm), encoded by G_KOQ52533__46__1. MetaNetX MNXR101156.
- H2O + 1-Acyl-sn-glycero-3-phosphoethanolamine (n-C16:1) → H+ + Sn-Glycero-3-phosphoethanolamine + Hexadecenoate (n-C16:1) in the periplasm. Lysophospholipase L1 (2-acylglycerophosphoethanolamine, n-C16:1) (periplasm), encoded by G_KOQ52533__46__1. MetaNetX MNXR101152.
- H2O + 1-Acyl-sn-glycero-3-phosphoethanolamine (n-C14:0) → H+ + Sn-Glycero-3-phosphoethanolamine + Tetradecanoate (n-C14:0) in the periplasm. Lysophospholipase L1 (2-acylglycerophosphoethanolamine, n-C14:0) (periplasm), encoded by G_KOQ52533__46__1. MetaNetX MNXR101149.
- H2O + 1-Acyl-sn-glycero-3-phosphoglycerol (n-C12:0) → H+ + Glycerophosphoglycerol + Dodecanoate (n-C12:0) in the periplasm. Lysophospholipase L1 (2-acylglycerophosphoglycerol, n-C12:0) (periplasm), encoded by G_KOQ52533__46__1. MetaNetX MNXR101155.
- H2O + 1-Acyl-sn-glycero-3-phosphoglycerol (n-C16:1) → H+ + Glycerophosphoglycerol + Hexadecenoate (n-C16:1) in the periplasm. Lysophospholipase L1 (2-acylglycerophosphoglycerol, n-C16:1) (periplasm), encoded by G_KOQ52533__46__1. MetaNetX MNXR101159.
- H2O + 1-Acyl-sn-glycero-3-phosphoglycerol (n-C16:0) → Hexadecanoate (n-C16:0) + H+ + Glycerophosphoglycerol in the periplasm. Lysophospholipase L1 (2-acylglycerophosphoglycerol, n-C16:0) (periplasm), encoded by G_KOQ52533__46__1. MetaNetX MNXR101158.
- H2O + 1-Acyl-sn-glycero-3-phosphoethanolamine (n-C18:1) → Octadecenoate (n-C18:1) + H+ + Sn-Glycero-3-phosphoethanolamine in the periplasm. Lysophospholipase L1 (2-acylglycerophosphoethanolamine, n-C18:1) (periplasm), encoded by G_KOQ52533__46__1. MetaNetX MNXR101154.
- H2O + 1-Acyl-sn-glycero-3-phosphoethanolamine (n-C18:0) → H+ + Sn-Glycero-3-phosphoethanolamine + Octadecanoate (n-C18:0) in the periplasm. Lysophospholipase L1 (2-acylglycerophosphoethanolamine, n-C18:0) (periplasm), encoded by G_KOQ52533__46__1. MetaNetX MNXR143196.
- H2O + 1-Acyl-sn-glycero-3-phosphoethanolamine (n-C16:0) → Hexadecanoate (n-C16:0) + H+ + Sn-Glycero-3-phosphoethanolamine in the periplasm. Lysophospholipase L1 (2-acylglycerophosphoethanolamine, n-C16:0) (periplasm), encoded by G_KOQ52533__46__1. Rhea 40891, 40893; MetaNetX MNXR101151.
- H2O + 1-Acyl-sn-glycero-3-phosphoethanolamine (n-C14:1) → H+ + Sn-Glycero-3-phosphoethanolamine + Tetradecenoate (n-C14:1) in the periplasm. Lysophospholipase L1 (2-acylglycerophosphoethanolamine, n-C14:1) (periplasm), encoded by G_KOQ52533__46__1. MetaNetX MNXR101150.
- H2O + 1-Acyl-sn-glycero-3-phosphoglycerol (n-C18:1) → Octadecenoate (n-C18:1) + H+ + Glycerophosphoglycerol in the periplasm. Lysophospholipase L1 (2-acylglycerophosphoglycerol, n-C18:1) (periplasm), encoded by G_KOQ52533__46__1. MetaNetX MNXR101161.
- H2O + 1-Acyl-sn-glycero-3-phosphoglycerol (n-C18:0) → H+ + Octadecanoate (n-C18:0) + Glycerophosphoglycerol in the periplasm. Lysophospholipase L1 (2-acylglycerophosphoglycerol, n-C18:0) (periplasm), encoded by G_KOQ52533__46__1. MetaNetX MNXR101160.
- H2O + Phosphatidylethanolamine (dioctadecanoyl, n-C18:0) → H+ + Octadecanoate (n-C18:0) + 2-Acyl-sn-glycero-3-phosphoethanolamine (n-C18:0) in the periplasm. Phospholipase A1 (phosphatidylethanolamine, n-C18:0) (periplasm) (EC 3.1.1.32), encoded by G_KOQ51887__46__1. MetaNetX MNXR102979.
- H2O + Phosphatidylethanolamine (dihexadecanoyl, n-C16:0) → Hexadecanoate (n-C16:0) + H+ + 2-Acyl-sn-glycero-3-phosphoethanolamine (n-C16:0) in the periplasm. Phospholipase A1 (phosphatidylethanolamine, n-C16:0) (periplasm) (EC 3.1.1.32), encoded by G_KOQ51887__46__1. MetaNetX MNXR102977.
- Phosphatidylethanolamine (ditetradecanoyl, n-C14:0) + H2O → 2-Acyl-sn-glycero-3-phosphoethanolamine (n-C14:0) + H+ + Tetradecanoate (n-C14:0) in the periplasm. Phospholipase A1 (phosphatidylethanolamine, n-C14:0) (periplasm), encoded by G_KOQ51887__46__1. MetaNetX MNXR102975.